Path2Models BMID000000140532: Retinol metabolism
Organism: Beijerinckia indica subsp. indica (strain ATCC 9039 / DSM 1715 / NCIB 8712)
2 reactions and 3 genes.
The model assigns no subsystems; reactions are grouped by the KEGG pathway of their KEGG reaction, so a group may be only a fragment of its pathway. Arrows are two-way because the pipeline did not curate directions.

reaction | equation | compartment | EC | gene rule | PMID
MNXR4592_i: retinol:NAD+ oxidoreductase | H(+) + NADH(2-) + retinal <-> all-trans-retinol + NAD(+) | intracellular | 1.1.1.1, 1.1.1.105 | Bind_0774 or Bind_0909 or Bind_2495 | -
MNXR4593_i: retinol: NADP+ oxidoreductase | H(+) + retinal + NADPH <-> all-trans-retinol + NADP(+) | intracellular | 1.1.1.-, 1.1.1.105, 1.1.1.300 | Bind_0774 or Bind_0909 or Bind_2495 | -

Genes: Bind_0774, Bind_0909, Bind_2495